Organism: Rattus norvegicus
Category: Metabolite Pathway / Metabolic
Propagated by homology from SMP0018952

Description:
A triglyceride (TG, triacylglycerol, TAG, or triacylglyceride) is an ester derived from glycerol and three fatty acids. Triglycerides are the main constituents of body fat in humans and other animals, as well as vegetable fat. They are also present in the blood to enable the bidirectional transference of adipose fat and blood glucose from the liver, and are a major component of human skin oils. (Wikipedia) De novo biosynthesis of triglycerides is also known as the phosphatidic acid pathway, and it is mainly associated with the liver and adipose tissue. All membrane-localized enzymes are coloured dark green in the image. First, dihydroxyacetone phosphate (or glycerone phosphate) from glycolysis is used by the cytosolic enzyme glycerol-3-phosphate dehydrogenase [NAD(+)] to synthesize sn-glycerol 3-phosphate. Second, the mitochondrial outer membrane enzyme glycerol-3-phosphate acyltransferase esterifies an acyl-group to the sn-1 position of sn-glycerol 3-phosphate to form 1-acyl-sn-glycerol 3-phosphate (lysophosphatidic acid or LPA). The next three steps are localized to the endoplasmic reticulum membrane. The enzyme 1-acyl-sn-glycerol-3-phosphate acyltransferase converts LPA into phosphatidic acid (1,2-diacyl-sn-glycerol 3-phosphate) by esterifying an acyl-group to the sn-2 position of the glycerol backbone. Next, magnesium-dependent phosphatidate phosphatase catalyzes the conversion of phosphatidic acid into diacylglycerol. Last, the enzyme diacylglycerol O-acyltransferase synthesizes triacylglycerol from diacylglycerol and a fatty acyl-CoA.

Reactions among these elements:
1. Dihydroxyacetone phosphate + NADH => Glycerol 3-phosphate + NAD; catalyst: Glycerol-3-phosphate dehydrogenase [NAD(+)], cytoplasmic
2. Eicosanoyl-CoA + Glycerol 3-phosphate => Coenzyme A + LysoPA(20:0/0:0); catalyst: Glycerol-3-phosphate acyltransferase (Gpat2)
3. LysoPA(20:0/0:0) + Stearoyl-CoA => Coenzyme A + PA(20:0/18:0); catalyst: 1-Acyl-sn-glycerol-3-phosphate acyltransferase
4. PA(20:0/18:0) + Water => DG(20:0/18:0/0:0) + Phosphate; catalyst: Phosphatidate phosphatase
5. DG(20:0/18:0/0:0) + Eicosapentaenoyl-CoA => TG(20:0/18:0/20:5(5Z,8Z,11Z,14Z,17Z)) + Coenzyme A; catalyst: Diacylglycerol O-acyltransferase

Proteins:
Glycerol-3-phosphate dehydrogenase [NAD(+)], cytoplasmic (Gpd1, Q5I0F4)

Metabolites:
Coenzyme A; DG(20:0/18:0/0:0); Dihydroxyacetone phosphate; Eicosanoyl-CoA; Eicosapentaenoyl-CoA; Glycerol 3-phosphate; Hydrogen Ion; LysoPA(20:0/0:0); NAD; NADH; PA(20:0/18:0); Phosphate; Stearoyl-CoA; TG(20:0/18:0/20:5(5Z,8Z,11Z,14Z,17Z)); Water

References:
PMID 15057822, PMID 22673903

Pathway: De Novo Triacylglycerol Biosynthesis TG(20:0/18:0/20:5(5Z,8Z,11Z,14Z,17Z)) (SMP0168929, PW170598)